# Fructose and mannose metabolism - Listeria ivanovii subsp. ivanovii WSLC 3010
KEGG pathway lii00051
Organism: Listeria ivanovii subsp. ivanovii WSLC 3010 (Prokaryotes > Bacteria > Bacilli > Listeria)
Genes are placed on KEGG's reference pathway by orthology. The organism may not use every step.
Class: Metabolism > Carbohydrate metabolism

GDP-Man biosynthesis, Fru-6P => GDP-Man (module M01000, partly present)
(1) D-Fructose 6-phosphate <=> D-Mannose 6-phosphate. D-Mannose 6-phosphate <=> D-Fructose 6-phosphate (R00772, EC 5.3.1.8). Catalysed by mannose-6-phosphate isomerase: JL52_11030.
(2) D-Mannose 6-phosphate <=> D-Mannose 1-phosphate (R01818, EC 5.4.2.8). Catalysed by phosphomannomutase: JL52_04310.
(3) D-Mannose 1-phosphate => GDP-mannose. Reaction R00885. No gene is listed for this step.

Further reactions
- D-Fructose => D-Fructose 6-phosphate. ATP + D-Fructose <=> ADP + D-Fructose 6-phosphate (R00760, EC 2.7.1.4). Catalysed by fructokinase: JL52_04025.
- D-Fructose 6-phosphate => D-Fructose 1,6-bisphosphate. ATP + D-Fructose 6-phosphate <=> ADP + D-Fructose 1,6-bisphosphate (R00756, EC 2.7.1.11). Catalysed by 6-phosphofructokinase 1: JL52_08000.
- D-Fructose 1,6-bisphosphate => D-Fructose 6-phosphate. D-Fructose 1,6-bisphosphate + H2O <=> D-Fructose 6-phosphate + Orthophosphate (R00762, EC 3.1.3.11). Catalysed by fructose-1,6-bisphosphatase III: JL52_04135.
- D-Fructose 1,6-bisphosphate <=> D-Glyceraldehyde 3-phosphate. D-Fructose 1,6-bisphosphate <=> Glycerone phosphate + D-Glyceraldehyde 3-phosphate (R01068, EC 4.1.2.13). Catalysed by fructose-bisphosphate aldolase, class II: JL52_01800, JL52_11175, JL52_11180.
- D-Glyceraldehyde 3-phosphate <=> Glycerone phosphate (R01015, EC 5.3.1.1). Catalysed by triosephosphate isomerase (TIM): tpiA (JL52_12470).
- D-Fructose 1-phosphate <=> Glycerone phosphate + D-Glyceraldehyde (R02568, EC 4.1.2.13). Catalysed by fructose-bisphosphate aldolase, class II: JL52_01800, JL52_11175, JL52_11180.
- D-Fructose 1-phosphate => D-Fructose 1,6-bisphosphate. ATP + D-Fructose 1-phosphate <=> ADP + D-Fructose 1,6-bisphosphate (R13203, EC 2.7.1.56). Catalysed by 1-phosphofructokinase: JL52_10925, JL52_11850.
- D-Fructose => D-Fructose 1-phosphate. Protein N(pi)-phospho-L-histidine + D-Fructose <=> Protein histidine + D-Fructose 1-phosphate (R03232, EC 2.7.1.202). Catalysed by fructose PTS system EIIA component: JL52_01790, JL52_03160, JL52_11195; fructose PTS system EIIB component: JL52_11190; fructose PTS system EIIBC or EIIC component: JL52_01795, JL52_11185, JL52_11845.
- D-Mannose => D-Mannose 6-phosphate. Protein N(pi)-phospho-L-histidine + D-Mannose <=> Protein histidine + D-Mannose 6-phosphate (R02630, EC 2.7.1.191). Catalysed by mannose PTS system EIIA component: JL52_01415, JL52_03875, JL52_10405; mannose PTS system EIIAB component: JL52_00695; mannose PTS system EIIC component: JL52_00700, JL52_01405, JL52_03865; mannose PTS system EIID component: JL52_00705, JL52_01410, JL52_03860.
- L-Rhamnulose => L-Rhamnulose 1-phosphate. ATP + L-Rhamnulose <=> ADP + L-Rhamnulose 1-phosphate (R03014, EC 2.7.1.5). Catalysed by rhamnulokinase: JL52_00665.
- D-Sorbitol <=> D-Fructose. D-Sorbitol + NAD+ <=> D-Fructose + NADH + H+ (R00875, EC 1.1.1.14). Catalysed by L-iditol 2-dehydrogenase: JL52_02385, JL52_13620, JL52_13625.
- alpha-D-Glucose <=> D-Fructose (R00878, EC 5.3.1.5). Catalysed by xylose isomerase: JL52_02800.
- D-Sorbitol => Sorbitol 6-phosphate. Protein N(pi)-phospho-L-histidine + D-Sorbitol <=> Protein histidine + Sorbitol 6-phosphate (R05820, EC 2.7.1.198). Catalysed by glucitol/sorbitol PTS system EIIA component: JL52_02615; glucitol/sorbitol PTS system EIIB component: JL52_02620; glucitol/sorbitol PTS system EIIC component: JL52_02625.
- L-Fucose <=> L-Fuculose (R03163, EC 5.3.1.25, 5.3.1.3). Catalysed by L-fucose/D-arabinose isomerase: fucI (JL52_00675).
- L-Fuculose 1-phosphate => (S)-Lactaldehyde + Glycerone phosphate. L-Fuculose 1-phosphate <=> Glycerone phosphate + (S)-Lactaldehyde (R02262, EC 4.1.2.17). Catalysed by L-fuculose-phosphate aldolase: JL52_00660, JL52_10920.
- D-Allose 6-phosphate <=> D-Allulose 6-phosphate (R09030, EC 5.3.1.6). Catalysed by ribose 5-phosphate isomerase B: JL52_02345, JL52_03665, JL52_13615, JL52_13675.
